One subsystem of AGORA2 Escherichia coli O104 H4 str 11 4632 C4, a genome-scale metabolic model of Escherichia coli O104 H4 str 11 4632 C4, version 2.01: 29 reactions and 18 genes.

1. oxidoreductase, EC 1.14.13.-
   2-Octaprenyl-3-methyl-6-methoxy-1,4-benzoquinone + NADPH + O2 => H2O + NADP+ + 2-Octaprenyl-3-methyl-5-hydroxy-6-methoxy-1,4-benzoquinone  (cytosol)
   Genes: 1068620.3.469_16.peg

2. 3-demethylubiquinone-9 3-o-methyltransferase, EC 2.1.1.64
   S-Adenosyl-L-methionine + 2-Octaprenyl-3-methyl-5-hydroxy-6-methoxy-1,4-benzoquinone <=> S-Adenosyl-L-homocysteine + Ubiquinone-8  (cytosol)
   Genes: 1068620.3.2486_11.peg or 1068620.3.2486_11.peg

3. S-adenosylmethione,2-demthylmenaquinone methyltransferase (menaquinone 7)
   S-Adenosyl-L-homocysteine + Menaquinol 7 + NADP+ => 2-Demethylmenaquinone 7 + S-Adenosyl-L-methionine + NADPH  (cytosol)

4. 1,4-dihydroxy-2-naphthoate polyprenyltransferase, EC 2.5.1.74
   2-Demethylmenaquinone 7 + CO2 + NADH + Diphosphate => 1,4-Dihydroxy-2-naphthoate + all-trans-Heptaprenyl diphosphate + NAD+  (cytosol)

5. 1,4-dihydroxy-2-naphthoate octaprenyltransferase (EC 2.5.1.74)
   1,4-Dihydroxy-2-naphthoate + Phytyl diphosphate <=> CO2 + Demethylphylloquinone + H+ + Diphosphate  (cytosol)
   Genes: WP_001307494.1

6. 1,4-dihydroxy-2-naphthoate octaprenyltransferase
   1,4-Dihydroxy-2-naphthoate + all-trans-Octaprenyl diphosphate => 2-Demethylmenaquinone 8 + CO2 + H+ + Diphosphate  (cytosol)
   Genes: 1068620.3.4419.peg

7. S-adenosylmethione:2-demthylmenaquinone methyltransferase (menaquinone 8)
   2-Demethylmenaquinone 8 + S-Adenosyl-L-methionine <=> S-Adenosyl-L-homocysteine + H+ + Menaquinone 8  (cytosol)
   Genes: 1068620.3.4320.peg

8. 1,4-dihydroxy-2-naphthoate octaprenyltransferase, EC 2.5.1.74
   1,4-Dihydroxy-2-naphthoate + H+ + all-trans-Octaprenyl diphosphate => 2-Demethylmenaquinol 8 + CO2 + Diphosphate  (cytosol)
   Genes: WP_001307494.1

9. S-adenosylmethione:2-demthylmenaquinole methyltransferase (menaquinone 8), EC 2.1.1.163
   2-Demethylmenaquinol 8 + S-Adenosyl-L-methionine => S-Adenosyl-L-homocysteine + H+ + Menaquinol 8  (cytosol)

10. 3-Dimethylubiquinonol 3-methyltransferase, EC 2.1.1.64
   2-Octaprenyl-3-methyl-5-hydroxy-6-methoxy-1,4-benzoquinol + S-Adenosyl-L-methionine => S-Adenosyl-L-homocysteine + H+ + Ubiquinol-8  (cytosol)

11. 2-octaprenyl-6-hydroxyphenol methylase, EC 2.1.1.222, 2.1.1.64
   2-Octaprenyl-6-hydroxyphenol + S-Adenosyl-L-methionine => 2-Octaprenyl-6-methoxyphenol + S-Adenosyl-L-homocysteine + H+  (cytosol)
   Genes: 1068620.3.2486_11.peg or 1068620.3.2486_11.peg

12. 2-octaprenyl-6-methoxyphenol hydroxylase, EC 1.14.13.-
   2-Octaprenyl-6-methoxyphenol + O2 => 2-Octaprenyl-6-methoxy-1,4-benzoquinone + H2O  (cytosol)
   Genes: 1068620.3.3189.peg

13. 2-octaprenyl-6-methoxyphenol hydroxylase (anaerobic), EC 1.14.13.-
   2-Octaprenyl-6-methoxyphenol + 2 ATP + 3 H2O + NAD+ => 2-Octaprenyl-6-methoxy-1,4-benzoquinol + 2 ADP + 3 H+ + NADH + 2 phosphate  (cytosol)

14. 2-Octaprenyl-6-methoxy-benzoquinol methylase, EC 2.1.1.201
   2-Octaprenyl-6-methoxy-1,4-benzoquinol + S-Adenosyl-L-methionine => 2-Octaprenyl-3-methyl-6-methoxy- 1,4-benzoquinol + S-Adenosyl-L-homocysteine + H+  (cytosol)

15. 2-Octaprenyl-3-methyl-6-methoxy-1,4-benzoquinol hydroxylase (anaerobic), EC 1.14.13.-
   2-Octaprenyl-3-methyl-6-methoxy- 1,4-benzoquinol + 2 ATP + 3 H2O + NAD+ => 2-Octaprenyl-3-methyl-5-hydroxy-6-methoxy-1,4-benzoquinol + 2 ADP + 3 H+ + NADH + 2 phosphate  (cytosol)

16. Chorismate pyruvate lyase, EC 4.1.3.40
   chorismate => 4-hydroxybenzoate + Pyruvate  (cytosol)
   Genes: 1068620.3.4532_1.peg

17. Hydroxybenzoate octaprenyltransferase, EC 2.5.1.39
   4-hydroxybenzoate + all-trans-Octaprenyl diphosphate => 3-Octaprenyl-4-hydroxybenzoate + Diphosphate  (cytosol)
   Genes: 1068620.3.4533_4.peg

18. Octaprenyl-hydroxybenzoate decarboxylase, EC 4.1.1.-
   3-Octaprenyl-4-hydroxybenzoate + H+ => 2-Octaprenylphenol + CO2  (cytosol)
   Genes: 1068620.3.4328_6.peg

19. R04987, EC 1.14.13.-
   2-Octaprenylphenol + H+ + NADPH + O2 => 2-Octaprenyl-6-hydroxyphenol + H2O + NADP+  (cytosol)
   Genes: 1068620.3.3188.peg

20. 2-Octaprenylphenol hydroxylase (anaerobic)
   2-Octaprenylphenol + 2 ATP + 3 H2O + NAD+ => 2-Octaprenyl-6-hydroxyphenol + 2 ADP + 3 H+ + NADH + 2 phosphate  (cytosol)

21. 2 succinyl 6 hydroxy 2 4 cyclohexadiene 1 carboxylate synthase, EC 4.2.99.20, 2.2.1.9
   2-Oxoglutarate + H+ + Isochorismate <=> 2-Succinyl-6-hydroxy-2,4-cyclohexadiene-1-carboxylate + CO2 + Pyruvate  (cytosol)

22. O-succinylbenzoate-CoA synthase, EC 4.2.1.-
   2-Succinyl-6-hydroxy-2,4-cyclohexadiene-1-carboxylate => H2O + o-Succinylbenzoate  (cytosol)
   Genes: 1068620.3.2514.peg

23. o-succinylbenzoate-CoA ligase, EC 6.2.1.26
   ATP + CoA + o-Succinylbenzoate => AMP + Diphosphate + O-Succinylbenzoyl-CoA  (cytosol)
   Genes: 1068620.3.2513.peg

24. 1,4-dihydroxy-2-naphthoyl-CoA synthase
   H+ + O-Succinylbenzoyl-CoA => 1,4-Dihydroxy-2-naphthoyl-CoA + H2O  (cytosol)
   Genes: EUNG_RS13285

25. 1,4-dihydroxy-2-naphthoyl-CoA hydrolase
   1,4-Dihydroxy-2-naphthoyl-CoA + H2O => CoA + 1,4-Dihydroxy-2-naphthoate + H+  (cytosol)
   Genes: 1068620.3.1793.peg

26. naphthoate synthase, EC 4.1.3.36
   O-Succinylbenzoyl-CoA => CoA + 1,4-Dihydroxy-2-naphthoate  (cytosol)
   Genes: 1068620.3.2515.peg

27. isochorismate synthase, EC 5.4.99.6
   chorismate <=> Isochorismate  (cytosol)
   Genes: 1068620.3.2518.peg

28. 2-succinyl-5-enolpyruvyl-6-hydroxy-3-cyclohexene-1-carboxylic-acid synthase, EC 2.2.1.9
   2-Oxoglutarate + H+ + Isochorismate => 2-Succinyl-5-enolpyruvyl-6-hydroxy-3-cyclohexene-1-carboxylate + CO2  (cytosol)
   Genes: 1068620.3.2517.peg

29. 2-succinyl-6-hydroxy-2,4-cyclohexadiene-1-carboxylate synthase, EC 4.2.99.20
   2-Succinyl-5-enolpyruvyl-6-hydroxy-3-cyclohexene-1-carboxylate => 2-Succinyl-6-hydroxy-2,4-cyclohexadiene-1-carboxylate + Pyruvate  (cytosol)
   Genes: 1068620.3.2516.peg

Subsystem: Ubiquinone and other terpenoid-quinone biosynthesis